2-aminophenol degradation in an organism that the file does not name
Subsystem of halo_metacycmodel_50 (Halo-GEM), a genome-scale metabolic model of an organism that the file does not name. It holds 3 reactions and 4 genes.

reaction | equation | compartment | EC | gene rule | PMID
2-aminomuconic 6-semialdehyde dehydrogenase;2-aminomuconate-semialdehyde dehydrogenase;2-aminomuconate semialdehyde dehydrogenase;2-aminomucoate semialdehyde dehydrogenase;2-aminomuconate 6-semialdehyde dehydrogenase | (2Z,4E)-2-amino-6-oxohexa-2,4-dienoate + NAD+ + H2O -> (2Z,4E)-2-aminomuconate + NADH + H+ | system | 1.2.1.32 | g2369 | -
2-aminomuconate deaminase | (2Z,4E)-2-aminomuconate + H2O -> ammonium + (3E)-2-oxohex-3-enedioate | system | 3.5.99.5 | g2374 or g2835 | -
2-oxo-3-hexenedioate decarboxylase | (3E)-2-oxohex-3-enedioate + H+ -> CO2 + (2Z)-2-hydroxypenta-2,4-dienoate | system | 4.1.1.77 | g2373 | -

Genes: g2373, g2374, g2835, g2369